Terpenoid backbone biosynthesis in Bacteroides sp 3 1 40A
Subsystem of AGORA2 Bacteroides sp 3 1 40A, a genome-scale metabolic model of Bacteroides sp 3 1 40A, version 2.01. It holds 10 reactions and 9 genes.

reaction | equation | compartment | EC | gene rule | PMID
DXPS: 1-deoxy-D-xylulose 5-phosphate synthase | Glyceraldehyde 3-phosphate + H+ + Pyruvate => CO2 + 1-deoxy-D-xylulose 5-phosphate | cytosol | 4.1.3.37 | 469593.3.1546.peg or 469593.3.4762.peg | -
DXPRIr: 1-deoxy-D-xylulose reductoisomerase, reversible | 1-deoxy-D-xylulose 5-phosphate + H+ + NADPH <=> 2-C-methyl-D-erythritol 4-phosphate + NADP+ | cytosol | 1.1.1.267 | 469593.3.peg.4680 | -
MEPCT: 2-C-methyl-D-erythritol 4-phosphate cytidylyltransferase | 2-C-methyl-D-erythritol 4-phosphate + CTP + H+ => 4-(cytidine 5-diphospho)-2-C-methyl-D-erythritol + Diphosphate | cytosol | 2.7.7.60 | 469593.3.peg.1386 or 469593.3.peg.469 | -
CDPMEK: 4-(cytidine 5-diphospho)-2-C-methyl-D-erythritol kinase | 4-(cytidine 5-diphospho)-2-C-methyl-D-erythritol + ATP => 2-phospho-4-(cytidine 5-diphospho)-2-C-methyl-D-erythritol + ADP + H+ | cytosol | 2.7.1.148 | 469593.3.peg.1251 | -
MECDPS: 2-C-methyl-D-erythritol 2,4-cyclodiphosphate synthase | 2-phospho-4-(cytidine 5-diphospho)-2-C-methyl-D-erythritol => 2-C-methyl-D-erythritol 2,4-cyclodiphosphate + CMP | cytosol | 4.6.1.12 | 469593.3.peg.4666 | -
MECDPDH2: 2C-methyl-D-erythritol 2,4 cyclodiphosphate dehydratase | 2-C-methyl-D-erythritol 2,4-cyclodiphosphate + NADH => 1-hydroxy-2-methyl-2-(E)-butenyl 4-diphosphate + H2O + NAD+ | cytosol | 1.17.7.1 | 469593.3.peg.585 | -
DMPPS: 1-hydroxy-2-methyl-2-(E)-butenyl 4-diphosphate reductase (dmpp) | 1-hydroxy-2-methyl-2-(E)-butenyl 4-diphosphate + H+ + NADH => Dimethylallyl diphosphate + H2O + NAD+ | cytosol | 1.17.1.2 | 469593.3.peg.4463 | -
DMPPS2r: 4-hydroxy-3-methylbut-2-enyl diphosphate reductase (NADP), reversible | 1-hydroxy-2-methyl-2-(E)-butenyl 4-diphosphate + H+ + NADPH <=> Dimethylallyl diphosphate + H2O + NADP+ | cytosol | 1.17.1.2 | 469593.3.peg.4463 | -
IPDPS: 1-hydroxy-2-methyl-2-(E)-butenyl 4-diphosphate reductase (ipdp) | 1-hydroxy-2-methyl-2-(E)-butenyl 4-diphosphate + H+ + NADH => H2O + Isopentenyl diphosphate + NAD+ | cytosol | 1.17.1.2 | 469593.3.peg.4463 | -
IPDPS2: isopentenyl-diphosphateNAD(P)+ oxidoreductase | 1-hydroxy-2-methyl-2-(E)-butenyl 4-diphosphate + H+ + NADPH => H2O + Isopentenyl diphosphate + NADP+ | cytosol | 1.17.1.2 | 469593.3.peg.4463 | -

Genes: 469593.3.peg.1251, 469593.3.peg.4463, 469593.3.peg.4680, 469593.3.1546.peg, 469593.3.4762.peg, 469593.3.peg.585, 469593.3.peg.4666, 469593.3.peg.1386, 469593.3.peg.469